Mitochondrial transporters - uncharacterised in Homo sapiens
Subsystem of S1SBMLmodel (csiharath/Mitocore_Calpainopathy), a genome-scale metabolic model of Homo sapiens. It holds 24 reactions.

- L-Asparagine [cytosol] <-> L-Asparagine [mitochondrion]. ASNtm Unknown amino acid carrier - L-Asparagine, encoded by unknown gene.
- L-Cysteine [cytosol] <-> L-Cysteine [mitochondrion]. r1437 Unknown amino acid carrier - L-Cysteine, encoded by unknown gene.
- L-Glutamine [cytosol] <-> L-Glutamine [mitochondrion]. GLNtm Unknown amino acid carrier - L-Glutamine, encoded by unknown gene.
- L-Proline [cytosol] <-> L-Proline [mitochondrion]. PROtm Unknown amino acid carrier - L-Proline, encoded by unknown gene.
- L-Tyrosine [cytosol] <-> L-Tyrosine [mitochondrion]. r1078 Unknown amino acid carrier - L-Tyrosine, encoded by unknown gene.
- L-Methionine [cytosol] <-> L-Methionine [mitochondrion]. r1436 Unknown amino acid carrier - L-Methionine, encoded by unknown gene.
- L-Phenylalanine [cytosol] <-> L-Phenylalanine [mitochondrion]. r1455 Unknown amino acid carrier - L-Phenylalanine, encoded by unknown gene.
- L-Tryptophan [cytosol] <-> L-Tryptophan [mitochondrion]. TRPtm MitoCore Unknown amino acid carrier - L-Tryptophan, encoded by unknown gene.
- Glycine [cytosol] <-> Glycine [mitochondrion]. GLYtm Unknown amino acid carrier - Glycine, encoded by unknown gene.
- L-Isoleucine [cytosol] <-> L-Isoleucine [mitochondrion]. ILEt5m Unknown amino acid carrier - L-Isoleucine, encoded by unknown gene.
- L-Leucine [cytosol] <-> L-Leucine [mitochondrion]. LEUt5m Unknown amino acid carrier - L-Leucine, encoded by unknown gene.
- L-Valine [cytosol] <-> L-Valine [mitochondrion]. VALt5m Unknown amino acid carrier - L-Valine, encoded by unknown gene.
- L-Alanine [cytosol] <-> L-Alanine [mitochondrion]. r1434 Unknown amino acid carrier - L-Alanine, encoded by unknown gene.
- L-Serine [cytosol] <-> L-Serine [mitochondrion]. r1435 Unknown amino acid carrier - L-Serine, encoded by unknown gene.
- L-Threonine [cytosol] <-> L-Threonine [mitochondrion]. r1440 Unknown amino acid carrier - L-Threonine, encoded by unknown gene.
- beta-Alanine [cytosol] <-> beta-Alanine [mitochondrion]. BALAtmr Beta-alanine reversible mitochondrial transport (diffusion), encoded by unknown gene.
- Urea [cytosol] <-> Urea [mitochondrion]. UREAtm Urea transport, encoded by unknown gene.
- Fumarate [mitochondrion] + 1.64 Proton Motive Force [cytosol] -> Fumarate [cytosol] + 1.64 Proton Motive Force [mitochondrion]. FUMtmB MitoCore Fumarate transport, encoded by unknown gene.
- (R)-3-Hydroxybutanoate [cytosol] + 0.82 Proton Motive Force [mitochondrion] <-> (R)-3-Hydroxybutanoate [mitochondrion] + 0.82 Proton Motive Force [cytosol]. BHBtmB MitoCore (R)-3-Hydroxybutanoate mitochondrial transport, encoded by unknown gene.
- Propanoate [cytosol] + 0.82 Proton Motive Force [mitochondrion] <-> Propanoate [mitochondrion] + 0.82 Proton Motive Force [cytosol]. PPAtmB MitoCore Propanoate mitochondrial transport, encoded by unknown gene.
- Butanoic acid [cytosol] + 0.82 Proton Motive Force [mitochondrion] <-> Butanoic acid [mitochondrion] + 0.82 Proton Motive Force [cytosol]. BUTt2mB MitoCore Butyrate mitochondrial transport, encoded by unknown gene.
- Formate [mitochondrion] + 0.82 Proton Motive Force [cytosol] <-> Formate [cytosol] + 0.82 Proton Motive Force [mitochondrion]. FORt2mB MitoCore Formate mitochondrial transport, encoded by unknown gene.
- Folate [cytosol] + 0.82 Proton Motive Force [mitochondrion] <-> Folate [mitochondrion] + 0.82 Proton Motive Force [cytosol]. r0962B MitoCore Folate mitochondrial transport, encoded by unknown gene.
- Choline [cytosol] + 0.82 Proton Motive Force [cytosol] <-> Choline [mitochondrion] + 0.82 Proton Motive Force [mitochondrion]. CHLtmB MitoCore Choline mitochondrial transport, encoded by unknown gene.